Organism: Escherichia coli (strain B / REL606)
Category: Metabolite Pathway / Metabolic
Propagated by homology from SMP0000903

## Description
The degradation of galactose, also known as Leloir pathway, requires 3 main enzymes once Beta-D-galactose has been converted to galactose through an Aldose-1-epimerase. These are: galactokinase , galactose-1-phosphate uridylyltransferase and UDP-glucose 4-epimerase. Beta-D-galactose can be uptaken from the environment through a galactose proton symporter. It can also be produced by lactose degradation involving a lactose permease to uptake lactose from the environment and a beta-galactosidase to turn lactose into Beta-D-galactose. Galactose is degraded through the following process: Beta-D-galactose is introduced into the cytoplasm through a galactose proton symporter, or it can be synthesized from an alpha lactose that is introduced into the cytoplasm through a lactose permease. Alpha lactose interacts with water through a beta-galactosidase resulting in a beta-D-glucose and beta-D-galactose. Beta-D-galactose is isomerized into D-galactose. D-Galactose undergoes phosphorylation through a galactokinase, hence producing galactose 1 phosphate. On the other side of the pathway, a gluose-1-phosphate (product of the interaction of alpha-D-glucose 6-phosphate with a phosphoglucomutase resulting in a alpha-D-glucose-1-phosphate, an isomer of Glucose 1-phosphate, or an isomer of Beta-D-glucose 1-phosphate) interacts with UTP and a hydrogen ion in order to produce a uridine diphosphate glucose. This is followed by the interaction of galactose-1-phosphate with an established amount of uridine diphosphate glucose through a galactose-1-phosphate uridylyltransferase, which in turn output a glucose-1-phosphate and a uridine diphosphate galactose. The glucose -1-phosphate is transformed into a uridine diphosphate glucose through UTP--glucose-1-phosphate uridylyltransferase. The product, uridine diphosphate glucose, can undergo a reversible reaction in which it can be turned into uridine diphosphategalactose through an UDP-glucose 4-epimerase, and so the cycle can keep going as long as more lactose or galactose is imported into the cell.

Pathway: Galactose Degradation/Leloir Pathway (SMP0434837)